Metabolic pathways - Gemella morbillorum (part 3 of 3)
KEGG pathway gmo01100
Organism: Gemella morbillorum (Prokaryotes > Bacteria > Bacilli > Gemella)
The steps and any description are KEGG's general ones. This genome's genes are matched to them by orthology.

Further reactions
alpha-D-Ribose 1-phosphate <=> D-Ribose 5-phosphate (R01057, EC 5.4.2.2). Catalysed by phosphoglucomutase: pgcA.
UMP <=> Uracil. UMP + Diphosphate <=> Uracil + 5-Phospho-alpha-D-ribose 1-diphosphate (R00966, EC 2.4.2.9). Catalysed by uracil phosphoribosyltransferase: upp (NCTC11323_00320); pyrimidine operon attenuation protein / uracil phosphoribosyltransferase: pyrR (NCTC11323_01183).
UMP <=> Uridine. UTP + Uridine <=> UDP + UMP (R00967). Catalysed by uridine kinase: udk.
UMP <=> Uridine. GTP + Uridine <=> GDP + UMP (R00968, EC 2.7.1.48). Catalysed by uridine kinase: udk.
UMP <=> Uridine. ITP + Uridine <=> IDP + UMP (R00970). Catalysed by uridine kinase: udk.
UMP <=> Uridine. dGTP + Uridine <=> dGDP + UMP (R01880). Catalysed by uridine kinase: udk.
UMP <=> Uridine. dTTP + Uridine <=> dTDP + UMP (R02097). Catalysed by uridine kinase: udk.
UMP <=> Uridine. dCTP + Uridine <=> dCDP + UMP (R02327). Catalysed by uridine kinase: udk.
UMP <=> Uridine. dUTP + Uridine <=> dUDP + UMP (R02332). Catalysed by uridine kinase: udk.
Thiamin diphosphate <=> Thiamin monophosphate. Thiamin diphosphate + H2O <=> Thiamin monophosphate + Orthophosphate (R00615, EC 3.6.1.-). Catalysed by ribosome biogenesis GTPase / thiamine phosphate phosphatase: rsgA.
Thiamin diphosphate <=> Thiamin triphosphate. Thiamin diphosphate + ADP <=> Thiamin triphosphate + AMP (R11319, EC 2.7.4.3). Catalysed by adenylate kinase: adk.
Links Ubiquinol and Ubiquinone. 2 Ubiquinol + Oxygen + 4 H+ <=> 2 Ubiquinone + 2 H2O + 4 H+ (R11325, EC 7.1.1.7). Catalysed by cytochrome bd ubiquinol oxidase subunit I: appC (NCTC11323_01015); cytochrome bd ubiquinol oxidase subunit II: cydB (NCTC11323_01014).
UDP-N-acetylmuramoyl-L-alanyl-gamma-D-glutamyl-meso-2,6-diaminopimelate <=> UDP-N-acetylmuramoyl-L-alanyl-D-glutamyl-6-carboxy-L-lysyl-D-alanyl-D-alanine. ATP + UDP-N-acetylmuramoyl-L-alanyl-gamma-D-glutamyl-meso-2,6-diaminopimelate + D-Alanyl-D-alanine <=> ADP + Orthophosphate + UDP-N-acetylmuramoyl-L-alanyl-D-glutamyl-6-carboxy-L-lysyl-D-alanyl-D-alanine (R04617, EC 6.3.2.10). Catalysed by UDP-N-acetylmuramoyl-tripeptide--D-alanyl-D-alanine ligase: murF (NCTC11323_00757).
UDP-N-acetylmuramoyl-L-alanyl-D-glutamyl-6-carboxy-L-lysyl-D-alanyl-D-alanine <=> Undecaprenyl-diphospho-N-acetylmuramoyl-L-alanyl-D-glutamyl-meso-2,6-diaminopimeloyl-D-alanyl-D-alanine. UDP-N-acetylmuramoyl-L-alanyl-D-glutamyl-6-carboxy-L-lysyl-D-alanyl-D-alanine + di-trans,poly-cis-Undecaprenyl phosphate <=> UMP + Undecaprenyl-diphospho-N-acetylmuramoyl-L-alanyl-D-glutamyl-meso-2,6-diaminopimeloyl-D-alanyl-D-alanine (R05630, EC 2.7.8.13). Catalysed by phospho-N-acetylmuramoyl-pentapeptide-transferase: mraY (NCTC11323_01094).
Undecaprenyl-diphospho-N-acetylmuramoyl-L-alanyl-D-glutamyl-meso-2,6-diaminopimeloyl-D-alanyl-D-alanine <=> Undecaprenyl-diphospho-N-acetylmuramoyl-(N-acetylglucosamine)-L-alanyl-D-glutamyl-meso-2,6-diaminopimeloyl-D-alanyl-D-alanine. Undecaprenyl-diphospho-N-acetylmuramoyl-L-alanyl-D-glutamyl-meso-2,6-diaminopimeloyl-D-alanyl-D-alanine + UDP-N-acetyl-alpha-D-glucosamine <=> Undecaprenyl-diphospho-N-acetylmuramoyl-(N-acetylglucosamine)-L-alanyl-D-glutamyl-meso-2,6-diaminopimeloyl-D-alanyl-D-alanine + UDP (R05032, EC 2.4.1.227). Catalysed by UDP-N-acetylglucosamine--N-acetylmuramyl-(pentapeptide) pyrophosphoryl-undecaprenol N-acetylglucosamine transferase: murG (NCTC11323_00538).
Sucrose <=> D-Glucose + D-Fructose. Sucrose + H2O <=> D-Fructose + D-Glucose (R00801, EC 3.2.1.26). Catalysed by beta-fructofuranosidase: scrB (NCTC11323_00335).
D-Glucuronolactone <=> D-Glucarate. D-Glucuronolactone + NAD+ + 2 H2O <=> D-Glucarate + NADH + H+ (R02957, EC 1.2.1.3). Catalysed by aldehyde dehydrogenase (NAD+): aldA_1.
O-Succinyl-L-homoserine <=> 2-Oxobutanoate. O-Succinyl-L-homoserine + H2O <=> 2-Oxobutanoate + Succinate + Ammonia (R00999, EC 2.5.1.48). Catalysed by cystathionine gamma-synthase: metI_2.
O-Succinyl-L-homoserine <=> L-Homocysteine. O-Succinyl-L-homoserine + Hydrogen sulfide <=> L-Homocysteine + Succinate (R01288, EC 2.5.1.48). Catalysed by cystathionine gamma-synthase: metI_2.
Indole-3-acetaldehyde <=> Indole-3-acetate. Indole-3-acetaldehyde + NAD+ + H2O <=> Indole-3-acetate + NADH + H+ (R02678, EC 1.2.1.3). Catalysed by aldehyde dehydrogenase (NAD+): aldA_1.
(Indol-3-yl)acetamide <=> Indole-3-acetate. (Indol-3-yl)acetamide + H2O <=> Indole-3-acetate + Ammonia (R03096, EC 3.5.1.4). Catalysed by amidase: gatA_1.
Nicotinate D-ribonucleotide <=> Nicotinate. Nicotinate D-ribonucleotide + Diphosphate + ADP + Orthophosphate <=> Nicotinate + 5-Phospho-alpha-D-ribose 1-diphosphate + ATP + H2O + H+ (R01724, EC 6.3.4.21). Catalysed by nicotinate phosphoribosyltransferase: NCTC11323_00177.
Nicotinate D-ribonucleoside <=> Nicotinate. Nicotinate D-ribonucleoside + Orthophosphate <=> Nicotinate + alpha-D-Ribose 1-phosphate + H+ (R02295, EC 2.4.2.1). Catalysed by purine-nucleoside phosphorylase: punA; purine-nucleoside phosphorylase: deoD.
NAD+ <=> NADP+. ATP + NAD+ <=> ADP + NADP+ (R00104, EC 2.7.1.23). Catalysed by NAD+ kinase: ppnK (NCTC11323_00216).
NAD+ <=> Nicotinamide. NAD+ + Histone N6-acetyl-L-lysine + H2O <=> Nicotinamide + Histone-L-lysine + O-Acetyl-ADP-ribose + H+ (R10633, EC 2.3.1.286). Catalysed by NAD-dependent protein deacetylase/lipoamidase: cobB (NCTC11323_00799).
NAD+ <=> Nicotinamide. NAD+ + Protein N6-acetyl-L-lysine + H2O <=> Nicotinamide + Protein lysine + O-Acetyl-ADP-ribose + H+ (R10634, EC 2.3.1.286). Catalysed by NAD-dependent protein deacetylase/lipoamidase: cobB.
dGDP <=> dGTP. dGTP + Pyruvate <=> dGDP + Phosphoenolpyruvate (R01858, EC 2.7.1.40). Catalysed by pyruvate kinase: pyk_1, pyk_2.
dGDP <=> dGMP. ATP + dGMP <=> ADP + dGDP (R02090, EC 2.7.4.8). Catalysed by guanylate kinase: gmk.
dCDP <=> dCMP. ATP + dCMP <=> ADP + dCDP (R01665, EC 2.7.4.25). Catalysed by CMP/dCMP kinase: cmk.
L-Alanine <=> Pyruvate. L-Alanine + NAD+ + H2O <=> Pyruvate + Ammonia + NADH + H+ (R00396, EC 1.4.1.1). Catalysed by alanine dehydrogenase: ald2 (NCTC11323_00752).
L-Alanine <=> D-Alanine (R00401, EC 5.1.1.1). Catalysed by alanine racemase: alr1 (NCTC11323_00745).
2,3-Dihydroxytoluene <=> 2-Hydroxy-6-keto-2,4-heptadienoate. 2,3-Dihydroxytoluene + Oxygen <=> 2-Hydroxy-6-keto-2,4-heptadienoate (R04089, EC 1.13.11.2). Catalysed by catechol 2,3-dioxygenase: catE.
4-Guanidinobutanamide <=> 4-Guanidinobutanoate. 4-Guanidinobutanamide + H2O <=> 4-Guanidinobutanoate + Ammonia (R03180, EC 3.5.1.4). Catalysed by amidase: gatA_1.
O-Phospho-L-serine <=> L-Cysteine. O-Phospho-L-serine + Hydrogen sulfide <=> L-Cysteine + Orthophosphate (R07274, EC 2.5.1.47). Catalysed by cysteine synthase: cysK.
Thiamine <=> 5-(2-Hydroxyethyl)-4-methylthiazole + 4-Amino-5-hydroxymethyl-2-methylpyrimidine. Thiamine + H2O <=> 4-Amino-5-hydroxymethyl-2-methylpyrimidine + 5-(2-Hydroxyethyl)-4-methylthiazole + H+ (R02133, EC 3.5.99.2). Catalysed by thiaminase (transcriptional activator TenA): tenA_1 (NCTC11323_00418), tenA_2 (NCTC11323_01367).
4-Amino-5-aminomethyl-2-methylpyrimidine <=> 4-Amino-5-hydroxymethyl-2-methylpyrimidine. 4-Amino-5-aminomethyl-2-methylpyrimidine + H2O <=> 4-Amino-5-hydroxymethyl-2-methylpyrimidine + Ammonia (R09993, EC 3.5.99.2). Catalysed by thiaminase (transcriptional activator TenA): tenA_1, tenA_2.
Thymine <=> Thymidine. Thymidine + Orthophosphate <=> Thymine + 2-Deoxy-D-ribose 1-phosphate (R01570, EC 2.4.2.2). Catalysed by pyrimidine-nucleoside phosphorylase: pdp.
Thymidine <=> dTMP. ATP + Thymidine <=> ADP + dTMP (R01567, EC 2.7.1.21). Catalysed by thymidine kinase: tdk (NCTC11323_00851).
HCO3- <=> CO2. HCO3- + H+ <=> CO2 + H2O (R10092, EC 4.2.1.1). Catalysed by carbonic anhydrase: NCTC11323_01477.
Starch <=> Dextrin. Starch <=> Dextrin + Maltose (R02112, EC 3.2.1.133). Catalysed by cyclomaltodextrinase / maltogenic alpha-amylase / neopullulanase: apu (NCTC11323_01030).
Cyclomaltodextrin <=> Maltodextrin. Cyclomaltodextrin + H2O <=> Maltodextrin (R03122, EC 3.2.1.54). Catalysed by cyclomaltodextrinase / maltogenic alpha-amylase / neopullulanase: apu.
Maltodextrin <=> Maltose. Maltodextrin + H2O <=> Maltose (R11262, EC 3.2.1.133). Catalysed by cyclomaltodextrinase / maltogenic alpha-amylase / neopullulanase: apu.
Maltose <=> D-Glucose. Amylose + n D-Glucose <=> n Maltose (R05196, EC 2.4.1.25). Catalysed by 4-alpha-glucanotransferase: malQ.
Tetrahydrobiopterin <=> 7,8-Dihydrobiopterin. Tetrahydrobiopterin + NADP+ <=> 7,8-Dihydrobiopterin + NADPH + H+ (R11765, EC 1.5.1.3). Catalysed by dihydrofolate reductase: folA.
N-Acetylneuraminate <=> N-Acetyl-D-mannosamine. N-Acetylneuraminate <=> N-Acetyl-D-mannosamine + Pyruvate (R01811, EC 4.1.3.3). Catalysed by N-acetylneuraminate lyase: nanA (NCTC11323_01670).
Reduced FMN <=> FMN. Reduced FMN + NADP+ <=> FMN + NADPH + H+ (R05706, EC 1.5.1.39). Catalysed by FMN reductase [NAD(P)H]: nfrA2.
Propanoate <=> Propanoyl phosphate. ATP + Propanoate <=> ADP + Propanoyl phosphate (R01353, EC 2.7.2.1). Catalysed by acetate kinase: ackA.
D-Tagatose 6-phosphate <=> D-Tagatose 1,6-bisphosphate. D-Tagatose 6-phosphate + ATP <=> D-Tagatose 1,6-bisphosphate + ADP (R03236, EC 2.7.1.11). Catalysed by 6-phosphofructokinase 1: pfkA.
D-Tagatose 6-phosphate <=> D-Tagatose 1,6-bisphosphate. CTP + D-Tagatose 6-phosphate <=> CDP + D-Tagatose 1,6-bisphosphate (R03237, EC 2.7.1.11). Catalysed by 6-phosphofructokinase 1: pfkA.
D-Tagatose 6-phosphate <=> D-Tagatose 1,6-bisphosphate. UTP + D-Tagatose 6-phosphate <=> UDP + D-Tagatose 1,6-bisphosphate (R03238, EC 2.7.1.11). Catalysed by 6-phosphofructokinase 1: pfkA.
D-Tagatose 6-phosphate <=> D-Tagatose 1,6-bisphosphate. ITP + D-Tagatose 6-phosphate <=> IDP + D-Tagatose 1,6-bisphosphate (R03239, EC 2.7.1.11). Catalysed by 6-phosphofructokinase 1: pfkA.
4-Aminobutyraldehyde <=> 4-Aminobutanoate. 4-Aminobutyraldehyde + NADP+ + H2O <=> 4-Aminobutanoate + NADPH + H+ (R01986, EC 1.2.1.3). Catalysed by aldehyde dehydrogenase (NAD+): aldA_1.
4-Aminobutyraldehyde <=> 4-Aminobutanoate. 4-Aminobutyraldehyde + NAD+ + H2O <=> 4-Aminobutanoate + NADH + H+ (R02549, EC 1.2.1.3). Catalysed by aldehyde dehydrogenase (NAD+): aldA_1.
3,4-Dihydroxymandelaldehyde <=> 3,4-Dihydroxyphenylethyleneglycol. 3,4-Dihydroxyphenylethyleneglycol + NAD+ <=> 3,4-Dihydroxymandelaldehyde + NADH + H+ (R04880, EC 1.1.1.1). Catalysed by acetaldehyde dehydrogenase / alcohol dehydrogenase: adhE.
3'-Phosphoadenylyl sulfate <=> Adenylyl sulfate. 3'-Phosphoadenylyl sulfate + H2O <=> Adenylyl sulfate + Orthophosphate (R00508, EC 3.1.3.7). Catalysed by bifunctional oligoribonuclease and PAP phosphatase NrnA: nrnA (NCTC11323_00446).
Raffinose <=> Melibiose. Raffinose + H2O <=> Melibiose + D-Fructose (R02410, EC 3.2.1.26). Catalysed by beta-fructofuranosidase: scrB.
Stachyose <=> D-Gal alpha 1->6D-Gal alpha 1->6D-Glucose. Stachyose + H2O <=> D-Gal alpha 1->6D-Gal alpha 1->6D-Glucose + D-Fructose (R03635, EC 3.2.1.26). Catalysed by beta-fructofuranosidase: scrB.
sn-Glycerol 3-phosphate <=> Glycerone phosphate. sn-Glycerol 3-phosphate + NAD+ <=> Glycerone phosphate + NADH + H+ (R00842, EC 1.1.1.94). Catalysed by glycerol-3-phosphate dehydrogenase (NAD(P)+): gpsA (NCTC11323_01143).
sn-Glycerol 3-phosphate <=> Glycerone phosphate. sn-Glycerol 3-phosphate + NADP+ <=> Glycerone phosphate + NADPH + H+ (R00844, EC 1.1.1.94). Catalysed by glycerol-3-phosphate dehydrogenase (NAD(P)+): gpsA.
sn-Glycerol 3-phosphate <=> Glycerol. ATP + Glycerol <=> ADP + sn-Glycerol 3-phosphate (R00847, EC 2.7.1.30). Catalysed by glycerol kinase: glpK (NCTC11323_01622).
sn-Glycerol 3-phosphate <=> 1-Acyl-sn-glycerol 3-phosphate. Acyl phosphate + sn-Glycerol 3-phosphate <=> 1-Acyl-sn-glycerol 3-phosphate + Orthophosphate (R12241, EC 2.3.1.275). Catalysed by acyl phosphate:glycerol-3-phosphate acyltransferase: plsY_1 (NCTC11323_00971), plsY_2 (NCTC11323_01411).
N-Acetyl-D-glucosamine 6-phosphate <=> D-Glucosamine 6-phosphate. N-Acetyl-D-glucosamine 6-phosphate + H2O <=> D-Glucosamine 6-phosphate + Acetate (R02059, EC 3.5.1.25). Catalysed by N-acetylglucosamine-6-phosphate deacetylase: nagA (NCTC11323_00014).
N-Acetyl-D-glucosamine 6-phosphate <=> N-Acetyl-D-mannosamine 6-phosphate (R02087, EC 5.1.3.9). Catalysed by N-acylglucosamine-6-phosphate 2-epimerase: nanE (NCTC11323_01464).
CDP-diacylglycerol <=> Phosphatidylglycerophosphate. CDP-diacylglycerol + sn-Glycerol 3-phosphate <=> CMP + Phosphatidylglycerophosphate (R01801, EC 2.7.8.5). Catalysed by CDP-diacylglycerol---glycerol-3-phosphate 3-phosphatidyltransferase: pgsA_2 (NCTC11323_00883).
Phosphatidylglycerophosphate <=> Phosphatidylglycerol. Phosphatidylglycerophosphate + H2O <=> Phosphatidylglycerol + Orthophosphate (R02029, EC 3.1.3.27). Catalysed by phosphatidylglycerophosphatase: NCTC11323_00399.
Cardiolipin <=> Phosphatidylglycerol. 2 Phosphatidylglycerol <=> Cardiolipin + Glycerol (R07390, EC 2.7.8.-). Catalysed by cardiolipin synthase A/B: cls (NCTC11323_01190).
D-Glucose 6-phosphate <=> D-Fructose 6-phosphate (R00771, EC 5.3.1.9). Catalysed by glucose-6-phosphate isomerase: pgi.
Cys-Gly <=> Glycine + L-Cysteine. Cys-Gly + H2O <=> L-Cysteine + Glycine (R00899, EC 3.4.11.1). Catalysed by leucyl aminopeptidase: pepA_3 (NCTC11323_01084).
R-S-Cysteinylglycine <=> S-Substituted L-cysteine. R-S-Cysteinylglycine + H2O <=> S-Substituted L-cysteine + Glycine (R04951, EC 3.4.11.1). Catalysed by leucyl aminopeptidase: pepA_3.
Glutathione disulfide <=> Glutathione. 2 Glutathione + NADP+ <=> Glutathione disulfide + NADPH + H+ (R00115, EC 1.8.1.7). Catalysed by glutathione reductase (NADPH): gor (NCTC11323_00352).
Peptide <=> L-Proline. Peptide + H2O <=> L-Proline + Peptide (R00135, EC 3.4.11.5). Catalysed by proline iminopeptidase: pip_1 (NCTC11323_00171), pip_2 (NCTC11323_00172).
L-Asparagine <=> L-Aspartate. L-Asparagine + H2O <=> L-Aspartate + Ammonia (R00485, EC 3.5.1.1). Catalysed by L-asparaginase: ansA (NCTC11323_01476).
ITP <=> IMP. ITP + H2O <=> IMP + Diphosphate (R00720, EC 3.6.1.66). Catalysed by XTP/dITP diphosphohydrolase: NCTC11323_00880.
Ethanol <=> Acetaldehyde. Ethanol + NAD+ <=> Acetaldehyde + NADH + H+ (R00754, EC 1.1.1.1). Catalysed by acetaldehyde dehydrogenase / alcohol dehydrogenase: adhE.
ADP-ribose <=> D-Ribose 5-phosphate. ADP-ribose + H2O <=> AMP + D-Ribose 5-phosphate (R01054, EC 3.6.1.13, 3.6.1.-). Catalysed by ADP-ribose diphosphatase: nudF (NCTC11323_00257).
Butanal <=> Butanoyl-CoA. Butanal + CoA + NAD+ <=> Butanoyl-CoA + NADH + H+ (R01172, EC 1.2.1.10). Catalysed by acetaldehyde dehydrogenase / alcohol dehydrogenase: adhE.
O-Acetyl-L-homoserine <=> L-Homocysteine. O-Acetyl-L-homoserine + Hydrogen sulfide <=> L-Homocysteine + Acetate (R01287, EC 2.5.1.49). Catalysed by O-acetylhomoserine (thiol)-lyase: mccB.
(R)-S-Lactoylglutathione <=> (R)-Lactate. (R)-S-Lactoylglutathione + H2O <=> Glutathione + (R)-Lactate (R01736, EC 3.1.2.6). Catalysed by hydroxyacylglutathione hydrolase: NCTC11323_00222, NCTC11323_00390.
O-Acetyl-L-homoserine <=> L-Homoserine. Acetyl-CoA + L-Homoserine <=> CoA + O-Acetyl-L-homoserine (R01776, EC 2.3.1.31). Catalysed by homoserine O-succinyltransferase/O-acetyltransferase: metA.
O-Acetyl-L-homoserine <=> L-Homocysteine. O-Acetyl-L-homoserine + Thiosulfate + Thioredoxin + H+ <=> L-Homocysteine + Sulfite + Thioredoxin disulfide + Acetate (R02026). Catalysed by cystathionine gamma-synthase: metI_2; O-acetylhomoserine (thiol)-lyase: mccB.
Imidazole-4-acetaldehyde <=> Imidazole-4-acetate. Imidazole-4-acetaldehyde + NAD+ + H2O <=> Imidazole-4-acetate + NADH + H+ (R04065, EC 1.2.1.3). Catalysed by aldehyde dehydrogenase (NAD+): aldA_1.
D-Mannitol 1-phosphate <=> D-Fructose 6-phosphate. D-Mannitol 1-phosphate + NAD+ <=> D-Fructose 6-phosphate + NADH + H+ (R00758, EC 1.1.1.17). Catalysed by mannitol-1-phosphate 5-dehydrogenase: mtlD (NCTC11323_01406).
(S)-Lactaldehyde <=> (S)-Lactate. (S)-Lactaldehyde + NAD+ + H2O <=> (S)-Lactate + NADH + H+ (R01446, EC 1.2.1.22). Catalysed by lactaldehyde dehydrogenase / glycolaldehyde dehydrogenase: aldA_2.
Nicotinamide-beta-riboside <=> Nicotinamide. Nicotinamide-beta-riboside + Orthophosphate <=> Nicotinamide + alpha-D-Ribose 1-phosphate (R02294, EC 2.4.2.1). Catalysed by purine-nucleoside phosphorylase: punA; purine-nucleoside phosphorylase: deoD.
Nicotinamide D-ribonucleotide <=> NAD+. ATP + Nicotinamide D-ribonucleotide <=> Diphosphate + NAD+ (R00137, EC 2.7.7.1, 2.7.7.18). Catalysed by nicotinate-nucleotide adenylyltransferase: nadD; HTH-type transcriptional regulator, transcriptional repressor of NAD biosynthesis genes: nadR.
Nicotinamide-beta-riboside <=> Nicotinamide D-ribonucleotide. ATP + Nicotinamide-beta-riboside <=> ADP + Nicotinamide D-ribonucleotide (R02324, EC 2.7.1.22). Catalysed by HTH-type transcriptional regulator, transcriptional repressor of NAD biosynthesis genes: nadR.
Deoxyuridine <=> dUMP. ATP + Deoxyuridine <=> ADP + dUMP (R02099, EC 2.7.1.21). Catalysed by thymidine kinase: tdk.
Deoxyuridine <=> Uracil. Deoxyuridine + Orthophosphate <=> Uracil + 2-Deoxy-D-ribose 1-phosphate (R02484, EC 2.4.2.2, 2.4.2.1). Catalysed by pyrimidine-nucleoside phosphorylase: pdp; purine-nucleoside phosphorylase: punA; purine-nucleoside phosphorylase: deoD.
(R)-S-Lactoylglutathione <=> Methylglyoxal. (R)-S-Lactoylglutathione <=> Glutathione + Methylglyoxal (R02530, EC 4.4.1.5). Catalysed by lactoylglutathione lyase: gloA (NCTC11323_00966).
Mannitol <=> D-Mannitol 1-phosphate. Protein N(pi)-phospho-L-histidine + Mannitol <=> Protein histidine + D-Mannitol 1-phosphate (R02704, EC 2.7.1.197). Catalysed by mannitol PTS system EIIA component: mtlF (NCTC11323_01407); mannitol PTS system EIICBA or EIICB component: mtlA (NCTC11323_01409).
beta-D-Fructose 6-phosphate <=> alpha-D-Glucose 6-phosphate. alpha-D-Glucose 6-phosphate <=> beta-D-Fructose 6-phosphate (R02740, EC 5.3.1.9). Catalysed by glucose-6-phosphate isomerase: pgi.
2-Deoxy-D-ribose 5-phosphate <=> D-Glyceraldehyde 3-phosphate. 2-Deoxy-D-ribose 5-phosphate <=> D-Glyceraldehyde 3-phosphate + Acetaldehyde (R01066, EC 4.1.2.4). Catalysed by deoxyribose-phosphate aldolase: deoC (NCTC11323_00614).
(3R)-3-Hydroxyacyl-[acyl-carrier protein] <=> trans-2,3-Dehydroacyl-[acyl-carrier protein]. (3R)-3-Hydroxyacyl-[acyl-carrier protein] <=> trans-2,3-Dehydroacyl-[acyl-carrier protein] + H2O (R10208, EC 4.2.1.59). Catalysed by 3-hydroxyacyl-[acyl-carrier-protein] dehydratase: fabZ.
UDP-N-acetylmuramoyl-L-alanine <=> UDP-N-acetylmuramoyl-L-alanyl-D-glutamate. ATP + UDP-N-acetylmuramoyl-L-alanine + D-Glutamate <=> ADP + Orthophosphate + UDP-N-acetylmuramoyl-L-alanyl-D-glutamate (R02783, EC 6.3.2.9). Catalysed by UDP-N-acetylmuramoylalanine--D-glutamate ligase: murD (NCTC11323_01093).
UDP-N-acetylmuramoyl-L-alanyl-D-glutamate <=> UDP-N-acetylmuramoyl-L-alanyl-gamma-D-glutamyl-L-lysine. ATP + UDP-N-acetylmuramoyl-L-alanyl-D-glutamate + L-Lysine <=> ADP + Orthophosphate + UDP-N-acetylmuramoyl-L-alanyl-gamma-D-glutamyl-L-lysine (R02786, EC 6.3.2.7). Catalysed by UDP-N-acetylmuramoyl-L-alanyl-D-glutamate-L-lysine ligase: murE (NCTC11323_01073).
UDP-N-acetylmuramoyl-L-alanyl-gamma-D-glutamyl-L-lysine <=> UDPMurNAc(oyl-L-Ala-D-gamma-Glu-L-Lys-D-Ala-D-Ala). ATP + UDP-N-acetylmuramoyl-L-alanyl-gamma-D-glutamyl-L-lysine + D-Alanyl-D-alanine <=> ADP + Orthophosphate + UDPMurNAc(oyl-L-Ala-D-gamma-Glu-L-Lys-D-Ala-D-Ala) (R04573, EC 6.3.2.10). Catalysed by UDP-N-acetylmuramoyl-tripeptide--D-alanyl-D-alanine ligase: murF.
UDPMurNAc(oyl-L-Ala-D-gamma-Glu-L-Lys-D-Ala-D-Ala) <=> MurAc(oyl-L-Ala-D-gamma-Glu-L-Lys-D-Ala-D-Ala)-diphospho-undecaprenol. UDPMurNAc(oyl-L-Ala-D-gamma-Glu-L-Lys-D-Ala-D-Ala) + di-trans,poly-cis-Undecaprenyl phosphate <=> UMP + MurAc(oyl-L-Ala-D-gamma-Glu-L-Lys-D-Ala-D-Ala)-diphospho-undecaprenol (R05629, EC 2.7.8.13). Catalysed by phospho-N-acetylmuramoyl-pentapeptide-transferase: mraY.
MurAc(oyl-L-Ala-D-gamma-Glu-L-Lys-D-Ala-D-Ala)-diphospho-undecaprenol <=> Undecaprenyl-diphospho-N-acetylmuramoyl-(N-acetylglucosamine)-L-alanyl-gamma-D-glutamyl-L-lysyl-D-alanyl-D-alanine. MurAc(oyl-L-Ala-D-gamma-Glu-L-Lys-D-Ala-D-Ala)-diphospho-undecaprenol + UDP-N-acetyl-alpha-D-glucosamine <=> Undecaprenyl-diphospho-N-acetylmuramoyl-(N-acetylglucosamine)-L-alanyl-gamma-D-glutamyl-L-lysyl-D-alanyl-D-alanine + UDP (R05662, EC 2.4.1.227). Catalysed by UDP-N-acetylglucosamine--N-acetylmuramyl-(pentapeptide) pyrophosphoryl-undecaprenol N-acetylglucosamine transferase: murG.
Undecaprenyl-diphospho-N-acetylmuramoyl-(N-acetylglucosamine)-L-alanyl-gamma-D-glutamyl-L-lysyl-D-alanyl-D-alanine <=> Undecaprenyl-diphospho-N-acetylmuramoyl-(N-acetylglucosamine)-L-alanyl-D-isoglutaminyl-L-lysyl-D-alanyl-D-alanine. ATP + Undecaprenyl-diphospho-N-acetylmuramoyl-(N-acetylglucosamine)-L-alanyl-gamma-D-glutamyl-L-lysyl-D-alanyl-D-alanine + Ammonia <=> ADP + Orthophosphate + Undecaprenyl-diphospho-N-acetylmuramoyl-(N-acetylglucosamine)-L-alanyl-D-isoglutaminyl-L-lysyl-D-alanyl-D-alanine (R05030, EC 6.3.5.13). Catalysed by lipid II isoglutaminyl synthase (glutamine-hydrolysing): NCTC11323_00844; lipid II isoglutaminyl synthase (glutamine-hydrolysing): NCTC11323_00843.
Undecaprenyl-diphospho-N-acetylmuramoyl-(N-acetylglucosamine)-L-alanyl-gamma-D-glutamyl-L-lysyl-D-alanyl-D-alanine <=> Undecaprenyl-diphospho-N-acetylmuramoyl-(N-acetylglucosamine)-L-alanyl-gamma-D-glutamyl-L-lysyl-(L-alanyl)-D-alanyl-D-alanine. L-Alanyl-tRNA + Undecaprenyl-diphospho-N-acetylmuramoyl-(N-acetylglucosamine)-L-alanyl-gamma-D-glutamyl-L-lysyl-D-alanyl-D-alanine <=> tRNA(Ala) + Undecaprenyl-diphospho-N-acetylmuramoyl-(N-acetylglucosamine)-L-alanyl-gamma-D-glutamyl-L-lysyl-(L-alanyl)-D-alanyl-D-alanine (R08779, EC 2.3.2.10). Catalysed by serine/alanine adding enzyme: femB_1 (NCTC11323_00057).
XTP <=> Xanthosine 5'-phosphate. XTP + H2O <=> Xanthosine 5'-phosphate + Diphosphate (R02720, EC 3.6.1.66). Catalysed by XTP/dITP diphosphohydrolase: NCTC11323_00880.
Pantetheine <=> Pantetheine 4'-phosphate. ATP + Pantetheine <=> ADP + Pantetheine 4'-phosphate (R02971, EC 2.7.1.33). Catalysed by type III pantothenate kinase: coaX.
3-Mercaptolactate <=> Mercaptopyruvate. 3-Mercaptolactate + NAD+ <=> Mercaptopyruvate + NADH + H+ (R03104, EC 1.1.1.27). Catalysed by L-lactate dehydrogenase: ldh.
UDP-N-acetylmuramoyl-L-alanine <=> UDP-N-acetylmuramate. ATP + UDP-N-acetylmuramate + L-Alanine <=> ADP + Orthophosphate + UDP-N-acetylmuramoyl-L-alanine (R03193, EC 6.3.2.8). Catalysed by UDP-N-acetylmuramate--alanine ligase: murC (NCTC11323_01500).
O-Acetyl-L-homoserine <=> L-Cystathionine. O-Acetyl-L-homoserine + L-Cysteine <=> L-Cystathionine + Acetate (R03217, EC 2.5.1.48). Catalysed by cystathionine gamma-synthase: metI_2.
4-Trimethylammoniobutanal <=> 4-Trimethylammoniobutanoate. 4-Trimethylammoniobutanal + NAD+ + H2O <=> 4-Trimethylammoniobutanoate + NADH + H+ (R03283, EC 1.2.1.3). Catalysed by aldehyde dehydrogenase (NAD+): aldA_1.
Carbamate <=> Carbamoyl phosphate. ATP + Carbamate <=> ADP + Carbamoyl phosphate (R01395, EC 6.3.5.5). Catalysed by carbamoyl-phosphate synthase large subunit: carB; carbamoyl-phosphate synthase small subunit: carA.
L-Selenocysteine <=> L-Alanine + Hydrogen selenide. L-Selenocysteine + Reduced acceptor <=> Hydrogen selenide + L-Alanine + Acceptor (R03599, EC 4.4.1.16). Catalysed by cysteine desulfurase / selenocysteine lyase: csd (NCTC11323_00920).
Hydrogen selenide <=> Selenophosphoric acid. ATP + Hydrogen selenide + H2O <=> AMP + Selenophosphoric acid + Orthophosphate (R03595, EC 2.7.9.3). Catalysed by selenide, water dikinase: selD (NCTC11323_00235).
Selenophosphoric acid <=> L-Selenocysteinyl-tRNA(Sec). L-Seryl-tRNA(Sec) + Selenophosphoric acid <=> L-Selenocysteinyl-tRNA(Sec) + Orthophosphate (R08219, EC 2.9.1.1). Catalysed by L-seryl-tRNA(Ser) seleniumtransferase: selA (NCTC11323_00240).
Glutaminyl-tRNA <=> L-Glutamyl-tRNA(Gln). Glutaminyl-tRNA + L-Glutamate + Orthophosphate + ADP <=> L-Glutamyl-tRNA(Gln) + L-Glutamine + ATP + H2O (R03905, EC 6.3.5.7). Catalysed by aspartyl-tRNA(Asn)/glutamyl-tRNA(Gln) amidotransferase subunit A: gatA_2 (NCTC11323_00767); aspartyl-tRNA(Asn)/glutamyl-tRNA(Gln) amidotransferase subunit B: gatB (NCTC11323_00768); aspartyl-tRNA(Asn)/glutamyl-tRNA(Gln) amidotransferase subunit C: gatC (NCTC11323_00766).
L-Glutamyl-tRNA(Gln) <=> L-Glutamate. ATP + L-Glutamate + tRNA(Gln) <=> AMP + Diphosphate + L-Glutamyl-tRNA(Gln) (R03651, EC 6.1.1.24). Catalysed by nondiscriminating glutamyl-tRNA synthetase: gltX.
5-Hydroxyindoleacetaldehyde <=> 5-Hydroxyindoleacetate. 5-Hydroxyindoleacetaldehyde + NAD+ + H2O <=> 5-Hydroxyindoleacetate + H+ + NADH (R04903, EC 1.2.1.3). Catalysed by aldehyde dehydrogenase (NAD+): aldA_1.
L-Selenocysteine <=> L-Selenocystathionine. O-Phosphorylhomoserine + L-Selenocysteine <=> L-Selenocystathionine + Orthophosphate (R04944, EC 2.5.1.48). Catalysed by cystathionine gamma-synthase: metI_2.
L-Selenocystathionine <=> Selenohomocysteine. L-Selenocystathionine + H2O <=> Selenohomocysteine + Ammonia + Pyruvate (R04941, EC 4.4.1.13). Catalysed by cysteine-S-conjugate beta-lyase: patB.
Selenohomocysteine <=> L-Selenomethionine. Selenohomocysteine + 5-Methyltetrahydropteroyltri-L-glutamate <=> L-Selenomethionine + Tetrahydropteroyltri-L-glutamate (R09365, EC 2.1.1.13, 2.1.1.14). Catalysed by 5-methyltetrahydropteroyltriglutamate--homocysteine methyltransferase: metE_2, metE_3; methionine synthase / methylenetetrahydrofolate reductase (NADH): metH.
L-Selenomethionine <=> Selenomethionyl-tRNA(Met). ATP + L-Selenomethionine + tRNA(Met) <=> AMP + Diphosphate + Selenomethionyl-tRNA(Met) (R04773, EC 6.1.1.10). Catalysed by methionyl-tRNA synthetase: metG (NCTC11323_01228).
L-Selenocysteine <=> L-Selenocystathionine. O-Succinyl-L-homoserine + L-Selenocysteine <=> L-Selenocystathionine + Succinate (R04946, EC 2.5.1.48). Catalysed by cystathionine gamma-synthase: metI_2.
trans-3-Chloroacrylic acid <=> trans-3-Chloroallyl aldehyde. trans-3-Chloroallyl aldehyde + H2O <=> trans-3-Chloroacrylic acid + 2 H+ (R05237, EC 1.2.1.3). Catalysed by aldehyde dehydrogenase (NAD+): aldA_1.
trans-3-Chloroallyl aldehyde <=> trans-3-Chloro-2-propene-1-ol. trans-3-Chloro-2-propene-1-ol + NAD+ <=> trans-3-Chloroallyl aldehyde + NADH + H+ (R05233, EC 1.1.1.1). Catalysed by acetaldehyde dehydrogenase / alcohol dehydrogenase: adhE.
cis-3-Chloroacrylic acid <=> cis-3-Chloroallyl aldehyde. cis-3-Chloroallyl aldehyde + H2O <=> cis-3-Chloroacrylic acid + 2 H+ (R05238, EC 1.2.1.3). Catalysed by aldehyde dehydrogenase (NAD+): aldA_1.
cis-3-Chloroallyl aldehyde <=> cis-3-Chloro-2-propene-1-ol. cis-3-Chloro-2-propene-1-ol + NAD+ <=> cis-3-Chloroallyl aldehyde + NADH + H+ (R05234, EC 1.1.1.1). Catalysed by acetaldehyde dehydrogenase / alcohol dehydrogenase: adhE.
Chloroacetic acid <=> Chloroacetaldehyde. Chloroacetaldehyde + NAD+ + H2O <=> Chloroacetic acid + NADH + H+ (R05286, EC 1.2.1.3). Catalysed by aldehyde dehydrogenase (NAD+): aldA_1.
Chloroacetic acid <=> Glycolate. Chloroacetic acid + H2O <=> Glycolate + Hydrochloric acid (R05287, EC 3.8.1.2). Catalysed by 2-haloacid dehalogenase: yfnB_2 (NCTC11323_00576).
4-Chlorocatechol <=> 5-Chloro-2-hydroxymuconic semialdehyde. 4-Chlorocatechol + Oxygen <=> 5-Chloro-2-hydroxymuconic semialdehyde (R05406, EC 1.13.11.2). Catalysed by catechol 2,3-dioxygenase: catE.
D-Sorbitol <=> Sorbitol 6-phosphate. Protein N(pi)-phospho-L-histidine + D-Sorbitol <=> Protein histidine + Sorbitol 6-phosphate (R05820, EC 2.7.1.198). Catalysed by glucitol/sorbitol PTS system EIIA component: NCTC11323_01510; glucitol/sorbitol PTS system EIIB component: srlE (NCTC11323_01511); glucitol/sorbitol PTS system EIIC component: srlA (NCTC11323_01512).
Sorbitol 6-phosphate <=> D-Fructose 6-phosphate. Sorbitol 6-phosphate + NAD+ <=> D-Fructose 6-phosphate + NADH + H+ (R07133, EC 1.1.1.140). Catalysed by sorbitol-6-phosphate 2-dehydrogenase: polS (NCTC11323_01509).
(R)-Lipoate <=> Lipoyl-AMP. ATP + (R)-Lipoate <=> Diphosphate + Lipoyl-AMP (R07770, EC 6.3.1.20). Catalysed by lipoate---protein ligase: lplJ.
scyllo-Inositol <=> 2,4,6/3,5-Pentahydroxycyclohexanone. scyllo-Inositol + NADP+ <=> 2,4,6/3,5-Pentahydroxycyclohexanone + NADPH + H+ (R09954, EC 1.1.1.-). Catalysed by scyllo-inositol 2-dehydrogenase (NADP+): yhhX (NCTC11323_01203).
Maltose 6'-phosphate <=> Maltose. Maltose 6'-phosphate + H2O <=> Maltose + Orthophosphate (R10486, EC 3.1.3.90). Catalysed by maltose 6'-phosphate phosphatase: NCTC11323_01253.
Propan-2-ol <=> Acetone. Acetone + NADPH + H+ <=> Propan-2-ol + NADP+ (R01550, EC 1.1.1.80). Catalysed by isopropanol dehydrogenase (NADP+): adh (NCTC11323_00742).
(S)-2-Aminobutanoate <=> 2-Oxobutanoate. (S)-2-Aminobutanoate + 2-Oxoglutarate <=> 2-Oxobutanoate + L-Glutamate (R10991, EC 2.6.1.42). Catalysed by branched-chain amino acid aminotransferase: ilvK.
(R)-Lipoate <=> Enzyme N6-(lipoyl)lysine. ATP + (R)-Lipoate + [Lipoyl-carrier protein]-L-lysine <=> Protein N6-(lipoyl)lysine + AMP + Diphosphate (R11143, EC 6.3.1.20). Catalysed by lipoate---protein ligase: lplJ.
Acyl-[acyl-carrier protein] <=> Acyl phosphate. Acyl-[acyl-carrier protein] + Orthophosphate <=> Acyl phosphate + Acyl-carrier protein (R12240, EC 2.3.1.274). Catalysed by phosphate acyltransferase: plsX (NCTC11323_00694).
(R)-Lipoate <=> Lipoylprotein. ATP + (R)-Lipoate + Glycine cleavage system H <=> Lipoylprotein + AMP + Diphosphate (R12433, EC 6.3.1.20). Catalysed by lipoate---protein ligase: lplJ.
Dihydrolipoate <=> Dihydrolipoyl-AMP. ATP + Dihydrolipoate <=> Dihydrolipoyl-AMP + Diphosphate (R12434). Catalysed by lipoate---protein ligase: lplJ.

Other genes on the map
atpB (NCTC11323_00321): F-ATPase subunit 6 [K02108]
atpF (NCTC11323_00323): F-type ATPase subunit b [K02109]
atpE (NCTC11323_00322): Lipid-binding protein [K02110]
atpA (NCTC11323_00325): ATP synthase subunit alpha [K02111; EC 7.1.2.2, 7.2.2.1]
atpD (NCTC11323_00327): ATP synthase subunit beta [K02112; EC 7.1.2.2, 7.2.2.1]
atpH (NCTC11323_00324): F-type ATPase subunit delta [K02113]
atpC (NCTC11323_00328): F-ATPase epsilon subunit [K02114]
atpG (NCTC11323_00326): F-ATPase gamma subunit [K02115]
nagB (NCTC11323_00013): Glucosamine-6-phosphate deaminase [K02564; EC 3.5.99.6]
pbpD (NCTC11323_00209): Penicillin-binding protein 4 precursor [K03693]
NCTC11323_00686: NADH dehydrogenase-like protein SAV0941 [K03885; EC 1.6.5.9]
ponA_1 (NCTC11323_01260): Penicillin-binding protein 1A/1B [K05366; EC 2.4.99.28, 3.4.16.4]
ponA_2 (NCTC11323_01427): Penicillin-binding protein 1A/1B [K05366; EC 2.4.99.28, 3.4.16.4]
NCTC11323_00161: D-alanyl-D-alanine carboxypeptidase [K07258; EC 3.4.16.4]
dapL (NCTC11323_00544): LL-diaminopimelate aminotransferase [K08969; EC 2.6.1.117]
pbpX (NCTC11323_01095): Penicillin-binding protein 2x [K12552; EC 3.4.-.-]
NCTC11323_00903: 4-hydroxyphenylacetate degradation bifunctional isomerase/decarboxylase [K29029; EC 5.3.2.2]

Modules complete in this genome
Cysteine biosynthesis, serine => cysteine (M00021)
C10-C20 isoprenoid biosynthesis, bacteria (M00364)
De novo purine biosynthesis, PRPP + glutamine => IMP (M00048)
C1-unit interconversion, prokaryotes (M00140)
Glycolysis, core module involving three-carbon compounds (M00002)
Pentose phosphate pathway (Pentose phosphate cycle) (M00004)
PRPP biosynthesis, ribose-5P => PRPP (M00005)
Pentose phosphate pathway, oxidative phase, glucose-6P => ribulose-5P (M00006)
Pentose phosphate pathway, non-oxidative phase, fructose-6P => ribose-5P (M00007)
Methionine biosynthesis, aspartate => homoserine => methionine (M00017)
Threonine biosynthesis, aspartate => homoserine => threonine (M00018)
Coenzyme A biosynthesis, pantothenate => CoA (M00120)
F-type ATPase, prokaryotes and chloroplasts (M00157)
Phosphate acetyltransferase-acetate kinase pathway, acetyl-CoA => acetate (M00579)
Pyruvate oxidation, pyruvate => acetyl-CoA (M00307)
Phosphatidylethanolamine (PE) biosynthesis, PA => PS => PE (M00093)
Glycogen biosynthesis, glucose-1P => glycogen/starch (M00854)
UDP-GlcNAc biosynthesis, prokaryotes, Fru-6P => UDP-GlcNAc (M00909)
Thiamine salvage pathway, HMP/HET => TMP (M00899)
UDP-MurNAc biosynthesis, Fru-6P => UDP-MurNAc (M00995)

Related pathways
Glycolysis / Gluconeogenesis; Citrate cycle (TCA cycle); Pentose phosphate pathway; Pentose and glucuronate interconversions; Fructose and mannose metabolism; Galactose metabolism; Fatty acid biosynthesis; Fatty acid degradation; Ubiquinone and other terpenoid-quinone biosynthesis; Oxidative phosphorylation; Arginine biosynthesis; Purine metabolism; Pyrimidine metabolism; Alanine, aspartate and glutamate metabolism; Glycine, serine and threonine metabolism; Monobactam biosynthesis; Cysteine and methionine metabolism; Valine, leucine and isoleucine degradation; Valine, leucine and isoleucine biosynthesis; Lysine biosynthesis; Lysine degradation; Penicillin and cephalosporin biosynthesis; Arginine and proline metabolism; Tyrosine metabolism; Phenylalanine metabolism; Chlorocyclohexane and chlorobenzene degradation; Benzoate degradation; Tryptophan metabolism; Phenylalanine, tyrosine and tryptophan biosynthesis; Taurine and hypotaurine metabolism; Selenocompound metabolism; Cyanoamino acid metabolism; D-Amino acid metabolism; Glutathione metabolism; Starch and sucrose metabolism; Amino sugar and nucleotide sugar metabolism; O-Antigen nucleotide sugar biosynthesis; Exopolysaccharide biosynthesis; Peptidoglycan biosynthesis; Teichoic acid biosynthesis; Glycerolipid metabolism; Inositol phosphate metabolism; Glycerophospholipid metabolism; Pyruvate metabolism; Xylene degradation; Chloroalkane and chloroalkene degradation; Naphthalene degradation; Glyoxylate and dicarboxylate metabolism; Propanoate metabolism; Styrene degradation; Butanoate metabolism; One carbon pool by folate; Methane metabolism; Carbon fixation by Calvin cycle; Other carbon fixation pathways; Thiamine metabolism; Riboflavin metabolism; Nicotinate and nicotinamide metabolism; Pantothenate and CoA biosynthesis; Biotin metabolism; Lipoic acid metabolism; Folate biosynthesis; Porphyrin metabolism; Terpenoid backbone biosynthesis; Nitrogen metabolism; Sulfur metabolism
